One subsystem of AGORA2 Helicobacter pylori GAM245Ai, a genome-scale metabolic model of Helicobacter pylori GAM245Ai, version 2.01: 5 reactions and 6 genes.
Reactions are grouped by the subsystem they have in other AGORA2 strains.

reaction | equation | compartment | EC | gene rule | PMID
L-arabinose isomerase | L-arabinose <-> L-Ribulose | cytoplasm | 5.3.1.4 | HMPREF1408_RS06885 | -
2-dehydro-3-deoxygluconokinase | 2-Dehydro-3-deoxy-D-gluconate + ATP -> 2-Dehydro-3-deoxy-D-gluconate 6-phosphate + ADP + H+ | cytoplasm | 2.7.1.178, 2.7.1.45 | HMPREF1408_RS04465 | -
D ribose aldose ketose isomerase | D-ribose <-> D-ribulose | cytoplasm | - | HMPREF1408_RS04930 | -
L-ribulose-5-phosphate 3-epimerase | L-Ribulose 5-phosphate <-> L-Xylulose 5-phosphate | cytoplasm | - | 1159036.3.190_38.peg | -
xylose isomerase | aldehydo-D-xylose <-> D-xylulose | cytoplasm | 5.3.1.5 | WP_000957663.1 or HMPREF1408_RS08815 | -

Genes: HMPREF1408_RS06885, HMPREF1408_RS04465, HMPREF1408_RS04930, 1159036.3.190_38.peg, WP_000957663.1, HMPREF1408_RS08815

Subsystem: Pentose and glucuronate interconversions